Vitamin B6 metabolism in an organism or community that the file does not name
Subsystem of Model Exported from COBRA Toolbox (emilpaulitz/PCM), a genome-scale metabolic model of an organism or community that the file does not name. It holds 12 reactions and 6 genes.

1. pyridoxine 5'-phosphate:oxygen oxidoreductase (R00278)
   O2, oxygen + Pyridoxine phosphate -> Pyridoxal phosphate + Hydrogen peroxide  (chloroplast)
   Genes: ATN13_5G49270
   Note: Imported from aragem model, gpr from Uniprot

2. pyridoxamine-5'-phosphate:oxygen oxidoreductase (deaminating) (R00277)
   H2O, water + O2, oxygen + H+, proton + Pyridoxamine phosphate -> Pyridoxal phosphate + Hydrogen peroxide + Ammonia  (chloroplast)
   Genes: ATN13_5G49270
   Note: Imported from aragem model, gpr from Uniprot

3. pyridoxine:NADP+ 4-oxidoreductase (R01708)
   Nicotinamide adenine dinucleotide phosphate + Pyridoxine -> Nicotinamide adenine dinucleotide phosphate - reduced + H+, proton + Pyridoxal  (chloroplast)
   Genes: ATN13_5G52690
   Note: Imported from aragem model, gpr from Uniprot

4. pyridoxine:NADP+ 4-oxidoreductase (reversible) (R01708_REV)
   Nicotinamide adenine dinucleotide phosphate - reduced + H+, proton + Pyridoxal -> Nicotinamide adenine dinucleotide phosphate + Pyridoxine  (chloroplast)
   Genes: ATN13_5G52690
   Note: Imported from aragem model, gpr from Uniprot

5. O-Phospho-4-hydroxy-L-threonine:2-oxoglutarate aminotransferase (R05085_EXP_1)
   alpha-Ketoglutarate, 2-Oxoglutarate + H+, proton + O-Phospho-4-hydroxy-L-threonine -> Glutamate + 2-Oxo-3-hydroxy-4-phosphobutanoate  (chloroplast)
   Genes: ATN13_2G17690

6. O-Phospho-4-hydroxy-L-threonine:2-oxoglutarate aminotransferase (reversible) (R05085_REV_EXP_1)
   Glutamate + 2-Oxo-3-hydroxy-4-phosphobutanoate -> alpha-Ketoglutarate, 2-Oxoglutarate + H+, proton + O-Phospho-4-hydroxy-L-threonine  (chloroplast)
   Genes: ATN13_2G17690

7. O-Phospho-4-hydroxy-L-threonine:2-oxoglutarate aminotransferase (R05085_EXP_2)
   alpha-Ketoglutarate, 2-Oxoglutarate + H+, proton + O-Phospho-4-hydroxy-L-threonine -> Glutamate + 2-Oxo-3-hydroxy-4-phosphobutanoate  (chloroplast)
   Genes: ATN13_4G42860

8. O-Phospho-4-hydroxy-L-threonine:2-oxoglutarate aminotransferase (reversible) (R05085_REV_EXP_2)
   Glutamate + 2-Oxo-3-hydroxy-4-phosphobutanoate -> alpha-Ketoglutarate, 2-Oxoglutarate + H+, proton + O-Phospho-4-hydroxy-L-threonine  (chloroplast)
   Genes: ATN13_4G42860

9. O-Phospho-4-hydroxy-L-threonine phospho-lyase (adding water) (reversible) (R05086_REV_EXP_1)
   Orthophosphate + 2 H+, proton + 4-Hydroxy-L-threonine -> H2O, water + O-Phospho-4-hydroxy-L-threonine  (chloroplast)
   Genes: ATN13_1G65370

10. O-Phospho-4-hydroxy-L-threonine phospho-lyase (adding water) (R05086_EXP_1)
   H2O, water + O-Phospho-4-hydroxy-L-threonine -> Orthophosphate + 2 H+, proton + 4-Hydroxy-L-threonine  (chloroplast)
   Genes: ATN13_1G65370

11. O-Phospho-4-hydroxy-L-threonine phospho-lyase (adding water) (reversible) (R05086_REV_EXP_2)
   Orthophosphate + 2 H+, proton + 4-Hydroxy-L-threonine -> H2O, water + O-Phospho-4-hydroxy-L-threonine  (chloroplast)
   Genes: ATN13_4G36970

12. O-Phospho-4-hydroxy-L-threonine phospho-lyase (adding water) (R05086_EXP_2)
   H2O, water + O-Phospho-4-hydroxy-L-threonine -> Orthophosphate + 2 H+, proton + 4-Hydroxy-L-threonine  (chloroplast)
   Genes: ATN13_4G36970